A KEGG organism pathway
Organism: Enterococcus faecalis DENG1 (Prokaryotes > Bacteria > Bacilli > Enterococcus) (part 4 of 5)
Derived from the reference map by orthology, which does not show that the pathway is active here.

## Further reactions
  Hypoxanthine <=> Deoxyinosine. Deoxyinosine + Orthophosphate <=> Hypoxanthine + 2-Deoxy-D-ribose 1-phosphate (R02748, EC 2.4.2.1). Catalysed by purine-nucleoside phosphorylase: punA; purine-nucleoside phosphorylase: deoD.
  IMP <=> Hypoxanthine. IMP + Diphosphate <=> Hypoxanthine + 5-Phospho-alpha-D-ribose 1-diphosphate (R01132, EC 2.4.2.8). Catalysed by hypoxanthine phosphoribosyltransferase: hprT.
  IMP <=> GMP. IMP + Ammonia + NADP+ <=> GMP + NADPH + H+ (R01134, EC 1.7.1.7). Catalysed by GMP reductase: guaC (DENG_02385).
  Dimethylallyl diphosphate <=> tRNA containing 6-isopentenyladenosine. Dimethylallyl diphosphate + tRNA adenine <=> Diphosphate + tRNA containing 6-isopentenyladenosine (R01122, EC 2.5.1.75). Catalysed by tRNA dimethylallyltransferase: miaA (DENG_02204).
  3-Methyl-2-oxobutanoic acid <=> L-Valine. L-Valine + Pyruvate <=> 3-Methyl-2-oxobutanoic acid + L-Alanine (R01215, EC 2.6.1.66). Catalysed by alanine-synthesizing transaminase: alaA.
  3-Methyl-2-oxobutanoic acid <=> [Dihydrolipoyllysine-residue (2-methylpropanoyl)transferase] S-(2-methylpropanoyl)dihydrolipoyllysine. 3-Methyl-2-oxobutanoic acid + Enzyme N6-(lipoyl)lysine <=> [Dihydrolipoyllysine-residue (2-methylpropanoyl)transferase] S-(2-methylpropanoyl)dihydrolipoyllysine + CO2 (R01701, EC 1.2.4.4). Catalysed by 2-oxoisovalerate dehydrogenase E1 component subunit alpha: bkdA1; 2-oxoisovalerate dehydrogenase E1 component subunit beta: bkdA2.
  2-Oxobutanoate <=> Propanoyl-CoA. 2-Oxobutanoate + CoA <=> Propanoyl-CoA + Formate (R06987, EC 2.3.1.54). Catalysed by formate C-acetyltransferase: pflD.
  2-Oxobutanoate <=> 2-(alpha-Hydroxypropyl)thiamine diphosphate. 2-Oxobutanoate + Thiamin diphosphate <=> 2-(alpha-Hydroxypropyl)thiamine diphosphate + CO2 (R10996, EC 1.2.4.4). Catalysed by 2-oxoisovalerate dehydrogenase E1 component subunit alpha: bkdA1; 2-oxoisovalerate dehydrogenase E1 component subunit beta: bkdA2.
  2-(alpha-Hydroxypropyl)thiamine diphosphate <=> Enzyme N6-(S-propyldihydrolipoyl)lysine. 2-(alpha-Hydroxypropyl)thiamine diphosphate + Enzyme N6-(lipoyl)lysine <=> Enzyme N6-(S-propyldihydrolipoyl)lysine + Thiamin diphosphate (R10997, EC 1.2.4.4). Catalysed by 2-oxoisovalerate dehydrogenase E1 component subunit alpha: bkdA1; 2-oxoisovalerate dehydrogenase E1 component subunit beta: bkdA2.
  (S)-3-Methyl-2-oxopentanoic acid <=> [Dihydrolipoyllysine-residue (2-methylpropanoyl)transferase] S-(2-methylbutanoyl)dihydrolipoyllysine. (S)-3-Methyl-2-oxopentanoic acid + Enzyme N6-(lipoyl)lysine <=> [Dihydrolipoyllysine-residue (2-methylpropanoyl)transferase] S-(2-methylbutanoyl)dihydrolipoyllysine + CO2 (R04225, EC 1.2.4.4). Catalysed by 2-oxoisovalerate dehydrogenase E1 component subunit alpha: bkdA1; 2-oxoisovalerate dehydrogenase E1 component subunit beta: bkdA2.
  (S)-2-Methylbutanoyl-CoA <=> [Dihydrolipoyllysine-residue (2-methylpropanoyl)transferase] S-(2-methylbutanoyl)dihydrolipoyllysine. (S)-2-Methylbutanoyl-CoA + Enzyme N6-(dihydrolipoyl)lysine <=> CoA + [Dihydrolipoyllysine-residue (2-methylpropanoyl)transferase] S-(2-methylbutanoyl)dihydrolipoyllysine (R03174, EC 2.3.1.168). Catalysed by 2-oxoisovalerate dehydrogenase E2 component (dihydrolipoyl transacylase): bkdB.
  alpha-D-Glucose <=> D-Fructose (R00878, EC 5.3.1.5). Catalysed by xylose isomerase: xylA (DENG_00580).
  D-Fructose <=> D-Fructose 6-phosphate. ATP + D-Fructose <=> ADP + D-Fructose 6-phosphate (R00760, EC 2.7.1.4). Catalysed by fructokinase: scrK (DENG_01321).
  D-Fructose 1-phosphate <=> Glycerone phosphate. D-Fructose 1-phosphate <=> Glycerone phosphate + D-Glyceraldehyde (R02568, EC 4.1.2.13). Catalysed by fructose-bisphosphate aldolase, class II: fba.
  D-Fructose 1-phosphate <=> D-Fructose 1,6-bisphosphate. ATP + D-Fructose 1-phosphate <=> ADP + D-Fructose 1,6-bisphosphate (R13203, EC 2.7.1.56). Catalysed by 1-phosphofructokinase: fruK (DENG_00767).
  D-Mannose <=> D-Mannose 6-phosphate. Protein N(pi)-phospho-L-histidine + D-Mannose <=> Protein histidine + D-Mannose 6-phosphate (R02630, EC 2.7.1.191). Catalysed by mannose PTS system EIIA component: manX (DENG_00449), manX (DENG_00579), manX (DENG_01982), manX (DENG_03022), manX (DENG_03105); mannose PTS system EIIAB component: manX (DENG_00019), manX (DENG_00444), manX (DENG_00578); mannose PTS system EIIC component: manY (DENG_00020), manY (DENG_00441), manY (DENG_00576), manY (DENG_01984), manY (DENG_03107); mannose PTS system EIID component: manZ (DENG_00021), manZ (DENG_00442), manZ (DENG_00577), manZ (DENG_01983), manZ (DENG_03108).
  D-Fructose <=> D-Fructose 1-phosphate. Protein N(pi)-phospho-L-histidine + D-Fructose <=> Protein histidine + D-Fructose 1-phosphate (R03232, EC 2.7.1.202). Catalysed by fructose PTS system EIIA component: fruB (DENG_00732); fructose PTS system EIIBC or EIIC component: fruA (DENG_00731), fruB (DENG_00766).
  alpha-D-Glucose <=> beta-D-Glucose (R01602, EC 5.1.3.3). Catalysed by aldose 1-epimerase: galM.
  beta-D-Glucose <=> beta-D-Glucose 6-phosphate. ATP + beta-D-Glucose <=> ADP + beta-D-Glucose 6-phosphate (R01600, EC 2.7.1.2). Catalysed by glucokinase: glk.
  alpha-D-Glucose 6-phosphate <=> alpha-D-Glucose. Protein N(pi)-phospho-L-histidine + D-Glucose <=> Protein histidine + alpha-D-Glucose 6-phosphate (R02738, EC 2.7.1.199). Catalysed by sugar PTS system EIIA component: crr (DENG_00560), crr (DENG_02396); glucose PTS system EIICB or EIICBA component: ptsG (DENG_00559); maltose/glucose PTS system EIICB component: malX (DENG_00027).
  CTP <=> CMP. CTP + H2O <=> CMP + Diphosphate (R00515, EC 3.6.1.-). Catalysed by nucleoside triphosphate pyrophosphatase: maf (DENG_03056).
  Cytidine <=> Uridine. Cytidine + H2O <=> Uridine + Ammonia (R01878, EC 3.5.4.5). Catalysed by cytidine deaminase: cdd (DENG_00146), DENG_00696.
  Uracil <=> Cytosine. Cytosine + H2O <=> Uracil + Ammonia (R00974, EC 3.5.4.1). Catalysed by cytosine/creatinine deaminase: codA (DENG_00378).
  Cytidine <=> Cytosine. Cytidine + Orthophosphate <=> Cytosine + alpha-D-Ribose 1-phosphate (R02296, EC 2.4.2.2). Catalysed by pyrimidine-nucleoside phosphorylase: pdp.
  CMP <=> Cytidine. ATP + Cytidine <=> ADP + CMP (R00513, EC 2.7.1.48). Catalysed by uridine kinase: udk (DENG_00869).
  CMP <=> Cytidine. UTP + Cytidine <=> UDP + CMP (R00516). Catalysed by uridine kinase: udk.
  CMP <=> Cytidine. GTP + Cytidine <=> GDP + CMP (R00517, EC 2.7.1.48). Catalysed by uridine kinase: udk.
  CMP <=> Cytidine. dATP + Cytidine <=> dADP + CMP (R01548). Catalysed by uridine kinase: udk.
  CMP <=> Cytidine. dGTP + Cytidine <=> dGDP + CMP (R02091). Catalysed by uridine kinase: udk.
  CMP <=> Cytidine. dCTP + Cytidine <=> dCDP + CMP (R02371). Catalysed by uridine kinase: udk.
  CMP <=> Cytidine. dUTP + Cytidine <=> dUDP + CMP (R02372). Catalysed by uridine kinase: udk.
  CDP <=> CMP. ATP + CMP <=> ADP + CDP (R00512, EC 2.7.4.25). Catalysed by CMP/dCMP kinase: cmk (DENG_01714).
  dUDP <=> dUMP. ATP + dUMP <=> ADP + dUDP (R02098, EC 2.7.4.9). Catalysed by dTMP kinase: tmk.
  dUMP <=> dCMP. dCMP + H2O <=> dUMP + Ammonia (R01663, EC 3.5.4.12). Catalysed by dCMP deaminase: comEB (DENG_02407).
  dUTP <=> UTP. UTP + Formate <=> dUTP + CO2 + H2O (R11635, EC 1.1.98.6). Catalysed by ribonucleoside-triphosphate reductase (formate): nrdD.
  CTP <=> dCTP. CTP + Formate <=> dCTP + CO2 + H2O (R11636, EC 1.1.98.6). Catalysed by ribonucleoside-triphosphate reductase (formate): nrdD.
  Glutaconyl-1-CoA <=> Crotonoyl-CoA. Glutaconyl-1-CoA <=> Crotonoyl-CoA + CO2 (R03028, EC 1.3.8.6, 7.2.4.5). Catalysed by carboxybiotin decarboxylase: oadB.
  L-Serine <=> Dehydroalanine. L-Serine <=> Dehydroalanine + H2O (R00590, EC 4.3.1.17). Catalysed by L-serine dehydratase: sdaA.
  L-Serine <=> 5,10-Methylenetetrahydromethanopterin. L-Serine + 5,6,7,8-Tetrahydromethanopterin <=> 5,10-Methylenetetrahydromethanopterin + Glycine + H2O (R09099, EC 2.1.2.1). Catalysed by glycine hydroxymethyltransferase: glyA.
  Chitin <=> N-Acetyl-D-glucosamine. Chitin + H2O <=> N-Acetyl-D-glucosamine + Chitin (R01206, EC 3.2.1.14). Catalysed by chitinase: DENG_00350.
  Chitin <=> Chitobiose. Chitin + H2O <=> Chitobiose + Chitin (R02334, EC 3.2.1.14). Catalysed by chitinase: DENG_00350.
  Chitobiose <=> N-Acetyl-D-glucosamine. Chitobiose + H2O <=> 2 N-Acetyl-D-glucosamine (R00022, EC 3.2.1.52). Catalysed by hexosaminidase: hexa_b.
  Hydroxyproline <=> L-1-Pyrroline-3-hydroxy-5-carboxylate. Hydroxyproline + NAD+ <=> L-1-Pyrroline-3-hydroxy-5-carboxylate + NADH + H+ (R03291, EC 1.5.1.2). Catalysed by pyrroline-5-carboxylate reductase: proC.
  Hydroxyproline <=> L-1-Pyrroline-3-hydroxy-5-carboxylate. Hydroxyproline + NADP+ <=> L-1-Pyrroline-3-hydroxy-5-carboxylate + NADPH + H+ (R03293, EC 1.5.1.2). Catalysed by pyrroline-5-carboxylate reductase: proC.
  alpha-D-Ribose 1-phosphate <=> D-Ribose 5-phosphate (R01057, EC 5.4.2.2, 5.4.2.7). Catalysed by phosphoglucomutase: pgm; phosphopentomutase: deoB (DENG_00161).
  UMP <=> UTP. UTP + H2O <=> UMP + Diphosphate (R00662, EC 3.6.1.-). Catalysed by nucleoside triphosphate pyrophosphatase: maf.
  UMP <=> Uracil. UMP + Diphosphate <=> Uracil + 5-Phospho-alpha-D-ribose 1-diphosphate (R00966, EC 2.4.2.9). Catalysed by uracil phosphoribosyltransferase: upp (DENG_02485); pyrimidine operon attenuation protein / uracil phosphoribosyltransferase: pyrR (DENG_01900).
  UMP <=> Uridine. UTP + Uridine <=> UDP + UMP (R00967). Catalysed by uridine kinase: udk.
  UMP <=> Uridine. GTP + Uridine <=> GDP + UMP (R00968, EC 2.7.1.48). Catalysed by uridine kinase: udk.
  UMP <=> Uridine. ITP + Uridine <=> IDP + UMP (R00970). Catalysed by uridine kinase: udk.
  UMP <=> Uridine. dGTP + Uridine <=> dGDP + UMP (R01880). Catalysed by uridine kinase: udk.
  UMP <=> Uridine. dTTP + Uridine <=> dTDP + UMP (R02097). Catalysed by uridine kinase: udk.
  UMP <=> Uridine. dCTP + Uridine <=> dCDP + UMP (R02327). Catalysed by uridine kinase: udk.
  UMP <=> Uridine. dUTP + Uridine <=> dUDP + UMP (R02332). Catalysed by uridine kinase: udk.
  Thiamin diphosphate <=> Thiamin monophosphate. Thiamin diphosphate + H2O <=> Thiamin monophosphate + Orthophosphate (R00615, EC 3.6.1.-). Catalysed by ribosome biogenesis GTPase / thiamine phosphate phosphatase: rsgA.
  Thiamin diphosphate <=> Thiamin triphosphate. Thiamin diphosphate + ADP <=> Thiamin triphosphate + AMP (R11319, EC 2.7.4.3). Catalysed by adenylate kinase: adk.
  Inositol 1-phosphate <=> myo-Inositol. Inositol 1-phosphate + H2O <=> myo-Inositol + Orthophosphate (R01185, EC 3.1.3.25). Catalysed by myo-inositol-1(or 4)-monophosphatase: impa.
  myo-Inositol <=> 2,4,6/3,5-Pentahydroxycyclohexanone. myo-Inositol + NAD+ <=> 2,4,6/3,5-Pentahydroxycyclohexanone + NADH + H+ (R01183, EC 1.1.1.18). Catalysed by myo-inositol 2-dehydrogenase / D-chiro-inositol 1-dehydrogenase: iolG (DENG_02296), iolG (DENG_02297).
  2,4,6/3,5-Pentahydroxycyclohexanone <=> 3D-3,5/4-Trihydroxycyclohexane-1,2-dione. 2,4,6/3,5-Pentahydroxycyclohexanone <=> 3D-3,5/4-Trihydroxycyclohexane-1,2-dione + H2O (R02782, EC 4.2.1.44). Catalysed by inosose dehydratase: iolE (DENG_02295).
  3D-3,5/4-Trihydroxycyclohexane-1,2-dione <=> 5-Deoxy-D-glucuronate. 3D-3,5/4-Trihydroxycyclohexane-1,2-dione + H2O <=> 5-Deoxy-D-glucuronate (R08603, EC 3.7.1.22). Catalysed by 3D-(3,5/4)-trihydroxycyclohexane-1,2-dione acylhydrolase (decyclizing): iolD (DENG_02300).
  5-Deoxy-D-glucuronate <=> 2-Deoxy-5-keto-D-gluconic acid (R08503, EC 5.3.1.30). Catalysed by 5-deoxy-glucuronate isomerase: iolB (DENG_02299).
  Links Ubiquinol and Ubiquinone. 2 Ubiquinol + Oxygen + 4 H+ <=> 2 Ubiquinone + 2 H2O + 4 H+ (R11325, EC 7.1.1.7). Catalysed by cytochrome bd ubiquinol oxidase subunit I: cydA (DENG_02162); cytochrome bd ubiquinol oxidase subunit II: cydB (DENG_02161).
  meso-2,6-Diaminoheptanedioate <=> UDP-N-acetylmuramoyl-L-alanyl-gamma-D-glutamyl-meso-2,6-diaminopimelate. ATP + UDP-N-acetylmuramoyl-L-alanyl-D-glutamate + meso-2,6-Diaminoheptanedioate <=> ADP + Orthophosphate + UDP-N-acetylmuramoyl-L-alanyl-gamma-D-glutamyl-meso-2,6-diaminopimelate (R02788, EC 6.3.2.13). Catalysed by UDP-N-acetylmuramoyl-L-alanyl-D-glutamate--2,6-diaminopimelate ligase: murE (DENG_00697).
  UDP-N-acetylmuramoyl-L-alanyl-gamma-D-glutamyl-meso-2,6-diaminopimelate <=> UDP-N-acetylmuramoyl-L-alanyl-D-glutamyl-6-carboxy-L-lysyl-D-alanyl-D-alanine. ATP + UDP-N-acetylmuramoyl-L-alanyl-gamma-D-glutamyl-meso-2,6-diaminopimelate + D-Alanyl-D-alanine <=> ADP + Orthophosphate + UDP-N-acetylmuramoyl-L-alanyl-D-glutamyl-6-carboxy-L-lysyl-D-alanyl-D-alanine (R04617, EC 6.3.2.10). Catalysed by UDP-N-acetylmuramoyl-tripeptide--D-alanyl-D-alanine ligase: murF (DENG_00889).
  UDP-N-acetylmuramoyl-L-alanyl-D-glutamyl-6-carboxy-L-lysyl-D-alanyl-D-alanine <=> Undecaprenyl-diphospho-N-acetylmuramoyl-L-alanyl-D-glutamyl-meso-2,6-diaminopimeloyl-D-alanyl-D-alanine. UDP-N-acetylmuramoyl-L-alanyl-D-glutamyl-6-carboxy-L-lysyl-D-alanyl-D-alanine + di-trans,poly-cis-Undecaprenyl phosphate <=> UMP + Undecaprenyl-diphospho-N-acetylmuramoyl-L-alanyl-D-glutamyl-meso-2,6-diaminopimeloyl-D-alanyl-D-alanine (R05630, EC 2.7.8.13). Catalysed by phospho-N-acetylmuramoyl-pentapeptide-transferase: mraY (DENG_01124).
  Undecaprenyl-diphospho-N-acetylmuramoyl-L-alanyl-D-glutamyl-meso-2,6-diaminopimeloyl-D-alanyl-D-alanine <=> Undecaprenyl-diphospho-N-acetylmuramoyl-(N-acetylglucosamine)-L-alanyl-D-glutamyl-meso-2,6-diaminopimeloyl-D-alanyl-D-alanine. Undecaprenyl-diphospho-N-acetylmuramoyl-L-alanyl-D-glutamyl-meso-2,6-diaminopimeloyl-D-alanyl-D-alanine + UDP-N-acetyl-alpha-D-glucosamine <=> Undecaprenyl-diphospho-N-acetylmuramoyl-(N-acetylglucosamine)-L-alanyl-D-glutamyl-meso-2,6-diaminopimeloyl-D-alanyl-D-alanine + UDP (R05032, EC 2.4.1.227). Catalysed by UDP-N-acetylglucosamine--N-acetylmuramyl-(pentapeptide) pyrophosphoryl-undecaprenol N-acetylglucosamine transferase: murG (DENG_01126).
  Sucrose <=> D-Glucose + D-Fructose. Sucrose + H2O <=> D-Fructose + D-Glucose (R00801, EC 3.2.1.20, 3.2.1.26). Catalysed by alpha-glucosidase: malZ (DENG_01509), malZ (DENG_01770); beta-fructofuranosidase: sacA (DENG_01771).
  Cellobiose <=> D-Glucose. Cellobiose + H2O <=> 2 D-Glucose (R00306, EC 3.2.1.21). Catalysed by beta-glucosidase: bglX.
  Cellodextrin <=> Cellobiose. Cellodextrin + (n-2) H2O <=> (n-2) D-Glucose + Cellobiose (R02887, EC 3.2.1.21). Catalysed by beta-glucosidase: bglX.
  beta-D-Glucoside <=> D-Glucose. beta-D-Glucoside + H2O <=> D-Glucose + ROH (R03527, EC 3.2.1.21). Catalysed by beta-glucosidase: bglX.
  D-Glucuronolactone <=> D-Glucarate. D-Glucuronolactone + NAD+ + 2 H2O <=> D-Glucarate + NADH + H+ (R02957, EC 1.2.1.3). Catalysed by aldehyde dehydrogenase (NAD+): DENG_00232.
  L-Xylulose <=> L-Xylulose 1-phosphate. ATP + L-Xylulose <=> ADP + L-Xylulose 1-phosphate (R01902, EC 2.7.1.5). Catalysed by rhamnulokinase: rhaB (DENG_00421).
  L-Xylulose 1-phosphate <=> Glycolaldehyde. L-Xylulose 1-phosphate <=> Glycerone phosphate + Glycolaldehyde (R01785, EC 4.1.2.19). Catalysed by rhamnulose-1-phosphate aldolase: rhaD (DENG_00423).
  Indole-3-acetaldehyde <=> Indole-3-acetate. Indole-3-acetaldehyde + NAD+ + H2O <=> Indole-3-acetate + NADH + H+ (R02678, EC 1.2.1.3). Catalysed by aldehyde dehydrogenase (NAD+): DENG_00232.
  (Indol-3-yl)acetamide <=> Indole-3-acetate. (Indol-3-yl)acetamide + H2O <=> Indole-3-acetate + Ammonia (R03096, EC 3.5.1.4). Catalysed by amidase: amiE, DENG_02869.
  3-Hydroxyanthranilate <=> Cinnavalininate. 2 3-Hydroxyanthranilate + 4 Oxygen <=> Cinnavalininate + 2 Superoxide + 2 Hydrogen peroxide + 2 H+ (R02670, EC 1.11.1.6). Catalysed by catalase: cat (DENG_01766).
  Nicotinate D-ribonucleotide <=> Nicotinate. Nicotinate D-ribonucleotide + Diphosphate + ADP + Orthophosphate <=> Nicotinate + 5-Phospho-alpha-D-ribose 1-diphosphate + ATP + H2O + H+ (R01724, EC 6.3.4.21). Catalysed by nicotinate phosphoribosyltransferase: pncB (DENG_02561).
  Nicotinate D-ribonucleoside <=> Nicotinate. Nicotinate D-ribonucleoside + Orthophosphate <=> Nicotinate + alpha-D-Ribose 1-phosphate + H+ (R02295, EC 2.4.2.1). Catalysed by purine-nucleoside phosphorylase: punA; purine-nucleoside phosphorylase: deoD.
  NAD+ <=> NADP+. ATP + NAD+ <=> ADP + NADP+ (R00104, EC 2.7.1.23). Catalysed by NAD+ kinase: ppnK (DENG_02606).
  NAD+ <=> Nicotinamide. NAD+ + Histone N6-acetyl-L-lysine + H2O <=> Nicotinamide + Histone-L-lysine + O-Acetyl-ADP-ribose + H+ (R10633, EC 2.3.1.286). Catalysed by NAD-dependent protein deacetylase/lipoamidase: npdA (DENG_00226).
  NAD+ <=> Nicotinamide. NAD+ + Protein N6-acetyl-L-lysine + H2O <=> Nicotinamide + Protein lysine + O-Acetyl-ADP-ribose + H+ (R10634, EC 2.3.1.286). Catalysed by NAD-dependent protein deacetylase/lipoamidase: npdA.
  dGDP <=> dGTP. dGTP + Pyruvate <=> dGDP + Phosphoenolpyruvate (R01858, EC 2.7.1.40). Catalysed by pyruvate kinase: pk.
  dGDP <=> dGMP. ATP + dGMP <=> ADP + dGDP (R02090, EC 2.7.4.8). Catalysed by guanylate kinase: gmk.
  dCDP <=> dCMP. ATP + dCMP <=> ADP + dCDP (R01665, EC 2.7.4.25). Catalysed by CMP/dCMP kinase: cmk.
  Links Enzyme N6-(lipoyl)lysine + 4-Methyl-2-oxopentanoate and [Dihydrolipoyllysine-residue (2-methylpropanoyl)transferase] S-(3-methylbutanoyl)dihydrolipoyllysine. 4-Methyl-2-oxopentanoate + Enzyme N6-(lipoyl)lysine <=> [Dihydrolipoyllysine-residue (2-methylpropanoyl)transferase] S-(3-methylbutanoyl)dihydrolipoyllysine + CO2 (R01702, EC 1.2.4.4). Catalysed by 2-oxoisovalerate dehydrogenase E1 component subunit alpha: bkdA1; 2-oxoisovalerate dehydrogenase E1 component subunit beta: bkdA2.
  L-Alanine <=> L-Aspartate. L-Aspartate <=> L-Alanine + CO2 (R00397, EC 4.1.1.12). Catalysed by aspartate 4-decarboxylase: DENG_01170.
  L-Alanine <=> D-Alanine (R00401, EC 5.1.1.1). Catalysed by alanine racemase: alr (DENG_00895).
  2,3-Dihydroxytoluene <=> 2-Hydroxy-6-keto-2,4-heptadienoate. 2,3-Dihydroxytoluene + Oxygen <=> 2-Hydroxy-6-keto-2,4-heptadienoate (R04089, EC 1.13.11.2). Catalysed by catechol 2,3-dioxygenase: DENG_00684, DENG_02530.
  L-Citrulline <=> L-Arginine. L-Arginine + H2O <=> L-Citrulline + Ammonia (R00552, EC 3.5.3.6). Catalysed by arginine deiminase: arcA (DENG_00107).
  4-Guanidinobutanamide <=> 4-Guanidinobutanoate. 4-Guanidinobutanamide + H2O <=> 4-Guanidinobutanoate + Ammonia (R03180, EC 3.5.1.4). Catalysed by amidase: amiE, DENG_02869.
  Pyridoxamine phosphate <=> Pyridoxamine. ATP + Pyridoxamine <=> ADP + Pyridoxamine phosphate (R02493, EC 2.7.1.35). Catalysed by pyridoxine kinase: pdxK.
  D-Gluconic acid <=> 6-Phospho-D-gluconate. ATP + D-Gluconic acid <=> ADP + 6-Phospho-D-gluconate (R01737, EC 2.7.1.12). Catalysed by gluconokinase: gntK (DENG_03120).
  O-Phospho-L-serine <=> L-Cysteine. O-Phospho-L-serine + Hydrogen sulfide <=> L-Cysteine + Orthophosphate (R07274, EC 2.5.1.47). Catalysed by cysteine synthase: cysK.
  Thiamine <=> 5-(2-Hydroxyethyl)-4-methylthiazole + 4-Amino-5-hydroxymethyl-2-methylpyrimidine. Thiamine + H2O <=> 4-Amino-5-hydroxymethyl-2-methylpyrimidine + 5-(2-Hydroxyethyl)-4-methylthiazole + H+ (R02133, EC 3.5.99.2). Catalysed by thiaminase (transcriptional activator TenA): tenA (DENG_02711).
  4-Amino-5-aminomethyl-2-methylpyrimidine <=> 4-Amino-5-hydroxymethyl-2-methylpyrimidine. 4-Amino-5-aminomethyl-2-methylpyrimidine + H2O <=> 4-Amino-5-hydroxymethyl-2-methylpyrimidine + Ammonia (R09993, EC 3.5.99.2). Catalysed by thiaminase (transcriptional activator TenA): tenA.
  Thymine <=> Thymidine. Thymidine + Orthophosphate <=> Thymine + 2-Deoxy-D-ribose 1-phosphate (R01570, EC 2.4.2.2). Catalysed by pyrimidine-nucleoside phosphorylase: pdp.
  Thymidine <=> dTMP. ATP + Thymidine <=> ADP + dTMP (R01567, EC 2.7.1.21). Catalysed by thymidine kinase: tdk (DENG_02491).
  dTTP <=> dTMP. dTTP + H2O <=> dTMP + Diphosphate (R11323, EC 3.6.1.-). Catalysed by nucleoside triphosphate pyrophosphatase: maf.
  Biotin <=> Biotinyl-5'-AMP. ATP + Biotin <=> Diphosphate + Biotinyl-5'-AMP (R01074, EC 6.3.4.15). Catalysed by BirA family transcriptional regulator, biotin operon repressor / biotin---[acetyl-CoA-carboxylase] ligase: birA (DENG_03128).
  Biotinyl-5'-AMP <=> Holo-[carboxylase]. Biotinyl-5'-AMP + Apo-[carboxylase] <=> AMP + Holo-[carboxylase] (R05145, EC 6.3.4.15). Catalysed by BirA family transcriptional regulator, biotin operon repressor / biotin---[acetyl-CoA-carboxylase] ligase: birA.
  Allantoate <=> (S)-Ureidoglycine. Allantoate + H2O <=> (S)-Ureidoglycine + Ammonia + CO2 (R02423, EC 3.5.3.9). Catalysed by allantoate deiminase: allC (DENG_02886).
  (S)-Ureidoglycine <=> (S)-Ureidoglycolate. (S)-Ureidoglycine + H2O <=> (S)-Ureidoglycolate + Ammonia (R05554, EC 3.5.3.26). Catalysed by (S)-ureidoglycine aminohydrolase: ylbA (DENG_02885).
  HCO3- <=> CO2. HCO3- + H+ <=> CO2 + H2O (R10092, EC 4.2.1.1). Catalysed by carbonic anhydrase: cah (DENG_01890).
  (S)-Ureidoglycolate <=> Oxalureate. (S)-Ureidoglycolate + NAD+ <=> Oxalureate + NADH + H+ (R02935, EC 1.1.1.350). Catalysed by ureidoglycolate dehydrogenase (NAD+): allD (DENG_00376).
  (S)-Ureidoglycolate <=> Oxalureate. (S)-Ureidoglycolate + NADP+ <=> Oxalureate + NADPH + H+ (R02936, EC 1.1.1.154). Catalysed by ureidoglycolate dehydrogenase (NAD+): allD.
  (S)-Ureidoglycine <=> Glycine. (S)-Ureidoglycine + Glyoxylate <=> Glycine + Oxalureate (R10908, EC 2.6.1.112). Catalysed by (S)-ureidoglycine---glyoxylate transaminase: DENG_02883.
  Starch <=> Dextrin. Starch <=> Dextrin + Maltose (R02112, EC 3.2.1.133). Catalysed by cyclomaltodextrinase / maltogenic alpha-amylase / neopullulanase: nplT (DENG_01507).
  Cyclomaltodextrin <=> Maltodextrin. Cyclomaltodextrin + H2O <=> Maltodextrin (R03122, EC 3.2.1.54). Catalysed by cyclomaltodextrinase / maltogenic alpha-amylase / neopullulanase: nplT.
  Maltodextrin <=> Maltose. Maltodextrin + H2O <=> Maltose (R11262, EC 3.2.1.133). Catalysed by cyclomaltodextrinase / maltogenic alpha-amylase / neopullulanase: nplT.
  Maltose <=> D-Glucose. Maltose + H2O <=> 2 D-Glucose (R00028, EC 3.2.1.20). Catalysed by alpha-glucosidase: malZ.
  Maltose <=> D-Glucose. Maltose + Orthophosphate <=> D-Glucose + beta-D-Glucose 1-phosphate (R01555, EC 2.4.1.8). Catalysed by maltose phosphorylase: mapA (DENG_01014).
  S-Adenosyl-L-homocysteine <=> S-Inosyl-L-homocysteine. S-Adenosyl-L-homocysteine + H2O <=> S-Inosyl-L-homocysteine + Ammonia (R00193, EC 3.5.4.28). Catalysed by 5-methylthioadenosine/S-adenosylhomocysteine deaminase: DENG_01368.
  Tetrahydrobiopterin <=> 7,8-Dihydrobiopterin. Tetrahydrobiopterin + NADP+ <=> 7,8-Dihydrobiopterin + NADPH + H+ (R11765, EC 1.5.1.3). Catalysed by dihydrofolate reductase: folA.
  Naringenin <=> Naringenin 7-O-beta-D-glucoside. Naringenin 7-O-beta-D-glucoside + H2O <=> Naringenin + beta-D-Glucose (R13081, EC 3.2.1.21). Catalysed by beta-glucosidase: bglX.
  (S)-4-Hydroxymandelonitrile <=> Dhurrin. Dhurrin + H2O <=> (S)-4-Hydroxymandelonitrile + beta-D-Glucose (R10035, EC 3.2.1.21). Catalysed by beta-glucosidase: bglX.
  Reduced FMN <=> FMN. Reduced FMN + NADP+ <=> FMN + NADPH + H+ (R05706, EC 1.5.1.38). Catalysed by FMN reductase (NADPH): DENG_01323.
  Molybdoenzyme molybdenum cofactor <=> Guanylyl molybdenum cofactor. Molybdoenzyme molybdenum cofactor + GTP <=> Guanylyl molybdenum cofactor + Diphosphate (R11581, EC 2.7.7.77). Catalysed by molybdenum cofactor guanylyltransferase: mobA (DENG_01547).
  Molybdoenzyme molybdenum cofactor <=> Cytidylyl molybdenum cofactor. Molybdoenzyme molybdenum cofactor + CTP <=> Cytidylyl molybdenum cofactor + Diphosphate (R11582, EC 2.7.7.76). Catalysed by molybdenum cofactor cytidylyltransferase: mocA (DENG_02506).
  Propanoate <=> Propanoyl phosphate. ATP + Propanoate <=> ADP + Propanoyl phosphate (R01353, EC 2.7.2.1). Catalysed by acetate kinase: ackA.
  D-Galactosamine 6-phosphate <=> D-Tagatose 6-phosphate. D-Galactosamine 6-phosphate + H2O <=> D-Tagatose 6-phosphate + Ammonia (R08365, EC 3.5.99.-). Catalysed by D-galactosamine 6-phosphate deaminase/isomerase: agaS (DENG_01989).
  D-Tagatose 6-phosphate <=> D-Tagatose 1,6-bisphosphate. D-Tagatose 6-phosphate + ATP <=> D-Tagatose 1,6-bisphosphate + ADP (R03236, EC 2.7.1.11, 2.7.1.144). Catalysed by 6-phosphofructokinase 1: pfk; tagatose 6-phosphate kinase: lacC (DENG_00521), lacC (DENG_01987).
  D-Tagatose 1,6-bisphosphate <=> D-Glyceraldehyde 3-phosphate. D-Tagatose 1,6-bisphosphate <=> Glycerone phosphate + D-Glyceraldehyde 3-phosphate (R01069, EC 4.1.2.40). Catalysed by tagatose 1,6-diphosphate aldolase: lacD (DENG_00522), lacD (DENG_00733), lacD (DENG_01988).
  D-Tagatose 6-phosphate <=> D-Tagatose 1,6-bisphosphate. CTP + D-Tagatose 6-phosphate <=> CDP + D-Tagatose 1,6-bisphosphate (R03237, EC 2.7.1.11). Catalysed by 6-phosphofructokinase 1: pfk.
  D-Tagatose 6-phosphate <=> D-Tagatose 1,6-bisphosphate. UTP + D-Tagatose 6-phosphate <=> UDP + D-Tagatose 1,6-bisphosphate (R03238, EC 2.7.1.11). Catalysed by 6-phosphofructokinase 1: pfk.
  D-Tagatose 6-phosphate <=> D-Tagatose 1,6-bisphosphate. ITP + D-Tagatose 6-phosphate <=> IDP + D-Tagatose 1,6-bisphosphate (R03239, EC 2.7.1.11). Catalysed by 6-phosphofructokinase 1: pfk.
  myo-Inositol 4-phosphate <=> myo-Inositol. myo-Inositol 4-phosphate + H2O <=> myo-Inositol + Orthophosphate (R01186, EC 3.1.3.25). Catalysed by myo-inositol-1(or 4)-monophosphatase: impa.
  Glycerone <=> Glycerone phosphate. Phosphoenolpyruvate + Glycerone <=> Pyruvate + Glycerone phosphate (R01012, EC 2.7.1.121). Catalysed by phosphoenolpyruvate---glycerone phosphotransferase subunit DhaK: dhaK (DENG_01520); phosphoenolpyruvate---glycerone phosphotransferase subunit DhaL: dhaL (DENG_01521); phosphoenolpyruvate---glycerone phosphotransferase subunit DhaM: DENG_01519.
  Glycerone <=> Glycerol. Glycerol + NAD+ <=> Glycerone + NADH + H+ (R01034, EC 1.1.1.6). Catalysed by glycerol dehydrogenase: gldA (DENG_01518).
  Agmatine <=> N-Carbamoylputrescine. Agmatine + H2O <=> N-Carbamoylputrescine + Ammonia (R01416, EC 3.5.3.12). Catalysed by agmatine deiminase: DENG_00784.
  4-Aminobutyraldehyde <=> 4-Aminobutanoate. 4-Aminobutyraldehyde + NADP+ + H2O <=> 4-Aminobutanoate + NADPH + H+ (R01986, EC 1.2.1.3). Catalysed by aldehyde dehydrogenase (NAD+): DENG_00232.
  4-Aminobutyraldehyde <=> 4-Aminobutanoate. 4-Aminobutyraldehyde + NAD+ + H2O <=> 4-Aminobutanoate + NADH + H+ (R02549, EC 1.2.1.3). Catalysed by aldehyde dehydrogenase (NAD+): DENG_00232.
  Putrescine <=> N-Acetylputrescine. Acetyl-CoA + Putrescine <=> CoA + N-Acetylputrescine (R01154, EC 2.3.1.57). Catalysed by diamine N-acetyltransferase: speG (DENG_01221).
  3,4-Dihydroxymandelaldehyde <=> 3,4-Dihydroxyphenylethyleneglycol. 3,4-Dihydroxyphenylethyleneglycol + NAD+ <=> 3,4-Dihydroxymandelaldehyde + NADH + H+ (R04880, EC 1.1.1.1). Catalysed by alcohol dehydrogenase: adh; acetaldehyde dehydrogenase / alcohol dehydrogenase: adhE.
  Creatinine <=> N-Methylhydantoin. Creatinine + H2O <=> N-Methylhydantoin + Ammonia (R02922, EC 3.5.4.21). Catalysed by cytosine/creatinine deaminase: codA.
  3'-Phosphoadenylyl sulfate <=> Adenylyl sulfate. 3'-Phosphoadenylyl sulfate + H2O <=> Adenylyl sulfate + Orthophosphate (R00508, EC 3.1.3.7). Catalysed by bifunctional oligoribonuclease and PAP phosphatase NrnA: DENG_01534.
  Galactitol <=> Galactitol 1-phosphate. Galactitol + Protein N(pi)-phospho-L-histidine <=> Galactitol 1-phosphate + Protein histidine (R05570, EC 2.7.1.200). Catalysed by galactitol PTS system EIIA component: gatA (DENG_00590); galactitol PTS system EIIB component: gatB (DENG_00591); galactitol PTS system EIIC component: gatC (DENG_00592).
  Lactose <=> alpha-D-Glucose + D-Galactose. Lactose + H2O <=> alpha-D-Glucose + D-Galactose (R01678, EC 3.2.1.23). Catalysed by evolved beta-galactosidase subunit alpha: ebgA (DENG_02648).
  Lactose <=> Lactose 6'-phosphate. Protein N(pi)-phospho-L-histidine + Lactose <=> Protein histidine + Lactose 6'-phosphate (R04393, EC 2.7.1.207). Catalysed by lactose PTS system EIIA component: lacF (DENG_00523); lactose PTS system EIICB component: lacE (DENG_00524).
  Lactose 6'-phosphate <=> D-Galactose 6-phosphate. Lactose 6'-phosphate + H2O <=> beta-D-Glucose + D-Galactose 6-phosphate (R03256, EC 3.2.1.85). Catalysed by 6-phospho-beta-galactosidase: lacG (DENG_00525).
  D-Galactose 6-phosphate <=> D-Tagatose 6-phosphate (R03240, EC 5.3.1.26). Catalysed by galactose-6-phosphate isomerase: lacA (DENG_00519), lacA (DENG_00520).
  Raffinose <=> Melibiose. Raffinose + H2O <=> Melibiose + D-Fructose (R02410, EC 3.2.1.26). Catalysed by beta-fructofuranosidase: sacA.
  Stachyose <=> D-Gal alpha 1->6D-Gal alpha 1->6D-Glucose. Stachyose + H2O <=> D-Gal alpha 1->6D-Gal alpha 1->6D-Glucose + D-Fructose (R03635, EC 3.2.1.26). Catalysed by beta-fructofuranosidase: sacA.
  sn-Glycerol 3-phosphate <=> Glycerone phosphate. sn-Glycerol 3-phosphate + NAD+ <=> Glycerone phosphate + NADH + H+ (R00842, EC 1.1.1.94). Catalysed by glycerol-3-phosphate dehydrogenase (NAD(P)+): gpsA (DENG_01926).
  sn-Glycerol 3-phosphate <=> Glycerone phosphate. sn-Glycerol 3-phosphate + NADP+ <=> Glycerone phosphate + NADPH + H+ (R00844, EC 1.1.1.94). Catalysed by glycerol-3-phosphate dehydrogenase (NAD(P)+): gpsA.
  sn-Glycerol 3-phosphate <=> Glycerone phosphate. sn-Glycerol 3-phosphate + Oxygen <=> Glycerone phosphate + Hydrogen peroxide (R00846, EC 1.1.3.21). Catalysed by alpha-glycerophosphate oxidase: DENG_02088.
  sn-Glycerol 3-phosphate <=> Glycerol. ATP + Glycerol <=> ADP + sn-Glycerol 3-phosphate (R00847, EC 2.7.1.30). Catalysed by glycerol kinase: glpK (DENG_02089).
  sn-Glycerol 3-phosphate <=> 1-Acyl-sn-glycerol 3-phosphate. Acyl phosphate + sn-Glycerol 3-phosphate <=> 1-Acyl-sn-glycerol 3-phosphate + Orthophosphate (R12241, EC 2.3.1.275). Catalysed by acyl phosphate:glycerol-3-phosphate acyltransferase: plsY (DENG_01814).
  1,2-Diacyl-sn-glycerol <=> Phosphatidate. ATP + 1,2-Diacyl-sn-glycerol <=> ADP + Phosphatidate (R02240, EC 2.7.1.107). Catalysed by diacylglycerol kinase (ATP): DENG_00776.

This pathway is Metabolic pathways - Enterococcus faecalis DENG1.
KEGG pathway efn01100
